Geraniol degradation in Francisella tularensis subsp. holarctica (strain LVS)
Subsystem of Path2Models BMID000000140228, a genome-scale metabolic model of Francisella tularensis subsp. holarctica (strain LVS). It holds 3 reactions and 2 genes.
The model assigns no subsystems; reactions are grouped by the KEGG pathway of their KEGG reaction, so a group may be only a fragment of its pathway. Arrows are two-way because the pipeline did not curate directions.

reaction | equation | compartment | EC | gene rule | PMID
3-methylcrotonyl-CoA:acetyl-CoA C-acyltransferase | CoA + 5-methyl-3-oxo-4-hexenoyl-CoA ⇌ acetyl-CoA(4-) + 3-methylbut-2-enoyl-CoA | intracellular | 2.3.1.16 | FTL_0583 | -
7-methyl-3-oxo-6-octenoyl-CoA:acetyl-CoA C-acyltransferase | CoA + 7-methyl-3-oxooct-6-enoyl-CoA OK ⇌ acetyl-CoA(4-) + 5-methylhex-4-enoyl-CoA | intracellular | 2.3.1.-, 2.3.1.16 | FTL_0583 | -
R08092 | FADH2 + (2E)-5-methylhexa-2,4-dienoyl-CoA ⇌ 5-methylhex-4-enoyl-CoA + FAD | intracellular | 1.3.99.- | FTL_0585 | -

Genes: FTL_0583, FTL_0585